Pentose phosphate pathway in Bacteroides vulgatus ERR2221206
Subsystem of AGORA2 Bacteroides vulgatus ERR2221206, a genome-scale metabolic model of Bacteroides vulgatus ERR2221206, version 2.01. It holds 20 reactions and 21 genes.

- ATP + 2-deoxy-D-ribose -> 2-deoxy-D-ribose 5-phosphate(2-) + ADP + H+ in the cytosol. Deoxyribokinase (EC 2.7.1.15), encoded by ERR2221206.contigs.RAST.CDS.350.
- 2-deoxy-D-ribose 5-phosphate(2-) <-> Acetaldehyde + Glyceraldehyde 3-phosphate in the cytosol. 2-Deoxy-D-ribose-5-phosphate acetaldehyde-lyase (EC 4.1.2.4), encoded by ERR2221206.contigs.RAST.CDS.3101.
- Glyceraldehyde 3-phosphate + Sedoheptulose 7-phosphate <-> D-Erythrose 4-phosphate + D-Fructose 6-phosphate in the cytosol. Transaldolase (EC 2.2.1.2), encoded by ERR2221206.contigs.RAST.CDS.4058.
- Sedoheptulose 1,7-bisphosphate <-> Dihydroxyacetone phosphate + D-Erythrose 4-phosphate in the cytosol. Sedoheptulose 1,7-bisphosphate D-glyceraldehyde-3-phosphate-lyase (EC 4.1.2.13), encoded by ERR2221206.contigs.RAST.CDS.1846 or (ERR2221206.contigs.RAST.CDS.797 or ERR2221206.contigs.RAST.CDS.4085).
- D-Erythrose 4-phosphate + D-xylulose 5-phosphate(2-) <-> D-Fructose 6-phosphate + Glyceraldehyde 3-phosphate in the cytosol. Transketolase (EC 2.2.1.1), encoded by ERR2221206.contigs.RAST.CDS.2942 or ERR2221206.contigs.RAST.CDS.2521 or ERR2221206.contigs.RAST.CDS.2522.
- alpha-D-Ribose 5-phosphate + D-xylulose 5-phosphate(2-) <-> Glyceraldehyde 3-phosphate + Sedoheptulose 7-phosphate in the cytosol. Transketolase (EC 2.2.1.1), encoded by ERR2221206.contigs.RAST.CDS.2942 or ERR2221206.contigs.RAST.CDS.2521 or ERR2221206.contigs.RAST.CDS.2522.
- ATP + Sedoheptulose 7-phosphate -> ADP + H+ + Sedoheptulose 1,7-bisphosphate in the cytosol. ATPSedoheptulose 7-phosphate 1-phosphotransferase (EC 2.7.1.11), encoded by ERR2221206.contigs.RAST.CDS.793 or ERR2221206.contigs.RAST.CDS.1596 or ERR2221206.contigs.RAST.CDS.4416 or ERR2221206.contigs.RAST.CDS.1561.
- 2-Dehydro-3-deoxy-D-gluconate 6-phosphate -> Glyceraldehyde 3-phosphate + Pyruvate in the cytosol. 2-dehydro-3-deoxy-phosphogluconate aldolase (EC 4.1.2.14), no gene assigned.
- beta-D-glucose 6-phosphate + NADP+ <-> 6-phospho-D-glucono-1,5-lactone + H+ + NADPH in the cytosol. beta-D-Glucose-6-phosphateNADP+ 1-oxoreductase (EC 1.1.1.49), encoded by ERR2221206.contigs.RAST.CDS.3605.
- 6-phospho-D-glucono-1,5-lactone + H2O -> 6-Phospho-D-gluconate + H+ in the cytosol. 6-Phosphogluconolactonase (EC 3.1.1.31), encoded by ERR2221206.contigs.RAST.CDS.3604.
- 6-Phospho-D-gluconate + NADP+ -> CO2 + NADPH + D-ribulose 5-phosphate(2-) in the cytosol. Phosphogluconate Dehydrogenase (EC 1.1.1.351, 1.1.1.44), encoded by ERR2221206.contigs.RAST.CDS.3606.
- D-ribulose 5-phosphate(2-) <-> D-xylulose 5-phosphate(2-) in the cytosol. Ribulose 5-Phosphate 3-Epimerase (EC 5.1.3.1), encoded by ERR2221206.contigs.RAST.CDS.4146.
- alpha-D-Ribose 5-phosphate <-> D-ribulose 5-phosphate(2-) in the cytosol. Ribose-5-Phosphate Isomerase (EC 5.3.1.6), encoded by ERR2221206.contigs.RAST.CDS.2941.
- 6-Phospho-D-gluconate + NAD+ -> CO2 + NADH + D-ribulose 5-phosphate(2-) in the cytosol. phosphogluconate dehydrogenase, NAD-dependent, encoded by ERR2221206.contigs.RAST.CDS.3606.
- D-Glucose 6-phosphate + NADP+ -> 6-phospho-D-glucono-1,5-lactone + H+ + NADPH in the cytosol. glucose 6-phosphate dehydrogenase, encoded by ERR2221206.contigs.RAST.CDS.3605.
- ATP + D-ribose -> ADP + H+ + alpha-D-Ribose 5-phosphate in the cytosol. Ribokinase (EC 2.7.1.15), encoded by ERR2221206.contigs.RAST.CDS.350.
- ATP + alpha-D-Ribose 5-phosphate <-> AMP + H+ + 5-Phospho-alpha-D-ribose 1-diphosphate in the cytosol. Phosphoribosylpyrophosphate Synthetase (EC 2.7.6.1), encoded by ERR2221206.contigs.RAST.CDS.829.
- ATP + D-ribulose -> ADP + H+ + D-ribulose 5-phosphate(2-) in the cytosol. D-Ribulokinase (EC 2.7.1.47), encoded by ERR2221206.contigs.RAST.CDS.2943.
- ATP + L-Ribulose -> ADP + H+ + L-Ribulose 5-phosphate in the cytosol. L-ribulokinase (L-ribulose) (EC 2.7.1.16), encoded by ERR2221206.contigs.RAST.CDS.2943.
- ATP + D-xylulose -> ADP + H+ + D-xylulose 5-phosphate(2-) in the cytosol. Xylulokinase (EC 2.7.1.17), encoded by ERR2221206.contigs.RAST.CDS.2616.